Lactobacillus gastricus DSM 16045 (Tjmoutinho/Lactobacillus): Pentose phosphate pathway
Organism: Limosilactobacillus gastricus DSM 16045
15 reactions and 15 genes.
The model file names no subsystems; reactions are grouped by the subsystem or pathway that their identifiers have in BiGG, VMH, KEGG or MetaCyc, so a group may be only a fragment of its pathway.

reaction | equation | compartment | EC | gene rule | PMID
rxn00772_c: ATP:D-ribose 5-phosphotransferase | ATP + D-Ribose <-> ADP + H+ + ribose-5-phosphate | cytosol | 2.7.1.15 | 1423749_._3_._peg_._1167 | -
rxn00770_c: ATP:D-ribose-5-phosphate diphosphotransferase | ATP + ribose-5-phosphate <-> AMP + H+ + PRPP | cytosol | 2.7.6.1 | 1423749_._3_._peg_._1588 or 1423749_._3_._peg_._39 | -
rxn00778_c: D-Ribose 1,5-phosphomutase | Ribose 1-phosphate <-> ribose-5-phosphate | cytosol | 5.4.2.2, 5.4.2.7 | 1423749_._3_._peg_._421 or 1423749_._3_._peg_._755 | -
rxn01123_c: ATP:2-dehydro-3-deoxy-D-gluconate 6-phosphotransferase | ATP + 2-keto-3-deoxygluconate <-> ADP + H+ + 2-Keto-3-deoxy-6-phosphogluconate | cytosol | 2.7.1.178, 2.7.1.45 | 1423749_._3_._peg_._444 or 1423749_._3_._peg_._991 | -
rxn08647_c: ATP:(R)-glycerate 2-phosphotransferase | ATP + Glycerate <-> ADP + H+ + 2-Phospho-D-glycerate | cytosol | 2.7.1.-, 2.7.1.165, 2.7.1.31 | 1423749_._3_._peg_._498 | -
rxn01986_c: 2-Deoxy-D-ribose 1-phosphate 1,5-phosphomutase | deoxyribose-1-phosphate <-> deoxyribose-5-phosphate | cytosol | 5.4.2.7 | 1423749_._3_._peg_._421 | -
rxn00784_c: 2-deoxy-D-ribose-5-phosphate acetaldehyde-lyase (D-glyceraldehyde-3-phosphate-forming) | deoxyribose-5-phosphate <-> Acetaldehyde + Glyceraldehyde3-phosphate | cytosol | 4.1.2.4 | 1423749_._3_._peg_._420 | -
rxn01987_c: Deoxyribokinase | ADP + H+ + deoxyribose-5-phosphate <-> ATP + Thyminose | cytosol | 2.7.1.15 | 1423749_._3_._peg_._1167 | -
rxn01275_c: ATP:D-Gluconate 6-phosphotransferase | ATP + GLCN <-> ADP + H+ + 6-Phospho-D-gluconate | cytosol | 2.7.1.12 | 1423749_._3_._peg_._1796 or 1423749_._3_._peg_._1796 | -
rxn01115_c: 6-Phospho-D-gluconate:NADP+ 2-oxidoreductase (decarboxylating) | NADP + 6-Phospho-D-gluconate -> NADPH + CO2 + D-Ribulose5-phosphate | cytosol | 1.1.1.351, 1.1.1.44 | 1423749_._3_._peg_._1187 | -
rxn01116_c: D-Ribulose-5-phosphate 3-epimerase | D-Ribulose5-phosphate <-> D-Xylulose5-phosphate | cytosol | 5.1.3.1 | 1423749_._3_._peg_._660 | -
rxn01187_c: D-Xylulose 5-phosphate D-glyceraldehyde-3-phosphate-lyase (adding phosphate; acetyl-phosphate-forming) | Phosphate + D-Xylulose5-phosphate -> H2O + Glyceraldehyde3-phosphate + Acetylphosphate | cytosol | 4.1.2.22, 4.1.2.9 | 1423749_._3_._peg_._1171 | -
rxn00777_c: D-ribose-5-phosphate aldose-ketose-isomerase | D-Ribulose5-phosphate -> ribose-5-phosphate | cytosol | 5.3.1.6 | - | -
rxn01975_c: beta-D-Glucose-6-phosphate:NADP+ 1-oxoreductase | NADP + beta-D-Glucose 6-phosphate <-> NADPH + H+ + 6-phospho-D-glucono-1-5-lactone | cytosol | 1.1.1.49 | 1423749_._3_._peg_._1185 | -
rxn01476_c: 6-Phospho-D-glucono-1,5-lactone lactonohydrolase | H2O + 6-phospho-D-glucono-1-5-lactone -> H+ + 6-Phospho-D-gluconate | cytosol | 3.1.1.31 | 1423749_._3_._peg_._1619 | -

Genes: 1423749_._3_._peg_._1167, 1423749_._3_._peg_._444, 1423749_._3_._peg_._991, 1423749_._3_._peg_._660, 1423749_._3_._peg_._498, 1423749_._3_._peg_._1619, 1423749_._3_._peg_._421, 1423749_._3_._peg_._420, 1423749_._3_._peg_._1588, 1423749_._3_._peg_._39, 1423749_._3_._peg_._1187, 1423749_._3_._peg_._1171, 1423749_._3_._peg_._1796, 1423749_._3_._peg_._1185, 1423749_._3_._peg_._755